Biosynthesis of siderophore group nonribosomal peptides in Geobacillus sp. (strain Y412MC10)
Subsystem of Path2Models BMID000000141265, a genome-scale metabolic model of Geobacillus sp. (strain Y412MC10). It holds 3 reactions and 6 genes.
The model assigns no subsystems; reactions are grouped by the KEGG pathway of their KEGG reaction, so a group may be only a fragment of its pathway. Arrows are two-way because the pipeline did not curate directions.

reaction | equation | compartment | EC | gene rule | PMID
chorismate hydroxymutase | chorismate(2-) <=> isochorismate(2-) | intracellular | 5.4.4.2, 5.4.99.6 | GYMC10_4576 or MetaCyc_GH8K_4624_MONOMER | -
Isochorismate pyruvate-hydrolase | H2O + isochorismate(2-) <=> 2,3-dihydroxy-2,3-dihydrobenzoate + pyruvate | intracellular | 3.3.2.1 | GYMC10_4574 or MetaCyc_GH8K_4622_MONOMER | -
2,3-dihydro-2,3-dihydroxybenzoate:NAD+ oxidoreductase | H(+) + NADH(2-) + 2,3-dihydroxybenzoate <=> 2,3-dihydroxy-2,3-dihydrobenzoate + NAD(+) | intracellular | 1.3.1.28 | GYMC10_4577 or MetaCyc_GH8K_4625_MONOMER | -

Genes: GYMC10_4576, MetaCyc_GH8K_4624_MONOMER, GYMC10_4577, MetaCyc_GH8K_4625_MONOMER, GYMC10_4574, MetaCyc_GH8K_4622_MONOMER